AGORA2 Bacillus thuringiensis serovar chinensis CT 43: genome-scale metabolic model of Bacillus thuringiensis serovar chinensis CT 43 (version 2.01)
AGORA2 reconstructs the metabolism of human-associated microbes: drafts from KBase/ModelSEED refined with the DEMETER pipeline (Heinken et al. 2023, PMID 36658342).

The model has 1544 reactions, 1282 metabolites and 1223 genes. Metabolites by compartment: cytosol 1118, extracellular space 164.

Subsystems (reactions, genes):
- Glycerophospholipid metabolism: 191, 35
- Transport, extracellular: 184, 223
- Exchange/demand reaction: 183, 120
- Fatty acid synthesis: 119, 20
- Cell wall biosynthesis: 75, 36
- Nucleotide interconversion: 71, 46
- Valine, leucine, and isoleucine metabolism: 42, 44
- Arginine and proline metabolism: 36, 44
- Glycolysis/gluconeogenesis: 32, 38
- Methionine and cysteine metabolism: 29, 40
- Reactions with no subsystem: 26, 60
- Folate metabolism: 25, 22
- Citric acid cycle: 23, 23
- Starch and sucrose metabolism: 23, 9
- Ubiquinone and other terpenoid-quinone biosynthesis: 21, 11
- Pyrimidine synthesis: 21, 17
- Pentose phosphate pathway: 21, 20
- Glycine, serine, alanine, and threonine metabolism: 20, 27
- Peptide metabolism: 18, 7
- Histidine metabolism: 18, 20
- Pyruvate metabolism: 17, 26
- Biotin metabolism: 15, 8
- Thiamine metabolism: 15, 17
- NAD metabolism: 15, 15
- Tryptophan metabolism: 14, 21
- Terpenoid backbone biosynthesis: 14, 10
- Pyrimidine catabolism: 13, 10
- Butanoate metabolism: 12, 18
- Aminosugar metabolism: 12, 14
- Vitamin B2 metabolism: 12, 16
- Phenylalanine metabolism: 12, 27
- Glyoxylate and dicarboxylate metabolism: 11, 15
- Glutamate metabolism: 11, 15
- Vitamin B12 metabolism: 11, 8
- CoA synthesis: 11, 14
- Purine synthesis: 11, 11
- Alanine and aspartate metabolism: 11, 26
- Heme synthesis: 10, 14
- Lysine metabolism: 9, 11
- Purine catabolism: 9, 16
- Propanoate metabolism: 9, 15
- Fatty acid oxidation: 9, 9
- Drug metabolism: 8, 8
- Urea cycle: 7, 9
- Tyrosine metabolism: 6, 16
- Vitamin B6 metabolism: 6, 7
- Sulfur metabolism: 6, 9
- Fructose and mannose metabolism: 6, 8
- Unassigned: 5, 10
- Beta-alanine metabolism: 4, 3
- Nucleotide salvage pathway: 4, 5
- Tetrahydrobiopterin metabolism: 4, 4
- Cholesterol metabolism: 4, 4
- Galactose metabolism: 4, 11
- Pentose and glucuronate interconversions: 3, 5
- Inositol phosphate metabolism: 3, 1
- ROS detoxification: 3, 15
- Aminobenzoate degradation: 2, 3
- Glutathione metabolism: 2, 7
- Oxidative phosphorylation: 2, 6
- Nucleotide sugar metabolism: 2, 4
- tRNA Charging: 2, 2
- Lipopolysaccharide biosynthesis: 2, 2
- Ascorbate and aldarate metabolism: 2, 1
- Biosynthesis of siderophore group nonribosomal peptides: 2, 8
- Nitrogen metabolism: 2, 1
- Naphthalene degradation: 2, 3
- Benzoate degradation: 1, 2
- Carbon fixation pathways in prokaryotes: 1, 1
- Phosphonate and phosphinate metabolism: 1, 1
- Miscellaneous: 1, 2
- Selenoamino acid metabolism: 1, 1
- Squalene and cholesterol synthesis: 1, 1
- Aminophosphonate metabolism: 1, 1
- Plant polysaccharide degradation: 1, 1
- Zeatin biosynthesis: 1, 1
- Others: 1, 1